One subsystem of AGORA2 Escherichia coli KTE190, a genome-scale metabolic model of Escherichia coli KTE190, version 2.01: 1151 reactions (part 2 of 5).

215. Glucuronate transport in via proton symport N-(4-Hydroxyphenyl)Propanamide Glucuronide (AM5 Glucuronide), periplasmatic
   N-(4-Hydroxyphenyl)Propanamide Glucuronide (AM5 Glucuronide) [periplasm] + H+ [periplasm] → N-(4-Hydroxyphenyl)Propanamide Glucuronide (AM5 Glucuronide) [cytosol] + H+ [cytosol]

216. beta-glucuronidase reaction product export N-(4-Hydroxyphenyl)Propanamide (AM5), periplasmatic
   N-(4-Hydroxyphenyl)Propanamide (AM5) [cytosol] → N-(4-Hydroxyphenyl)Propanamide (AM5) [periplasm]

217. N-(4-Hydroxyphenyl)Propanamide (AM5) diffusion extracellular to periplasm
   N-(4-Hydroxyphenyl)Propanamide (AM5) [extracellular space] ⇌ N-(4-Hydroxyphenyl)Propanamide (AM5) [periplasm]

218. Desmethylnoralfentanil Glucuronide (AM6 Glucuronide) diffusion extracellular to periplasm
   Desmethylnoralfentanil Glucuronide (AM6 Glucuronide) [extracellular space] ⇌ Desmethylnoralfentanil Glucuronide (AM6 Glucuronide) [periplasm]

219. Glucuronate transport in via proton symport Desmethylnoralfentanil Glucuronide (AM6 Glucuronide), periplasmatic
   Desmethylnoralfentanil Glucuronide (AM6 Glucuronide) [periplasm] + H+ [periplasm] → Desmethylnoralfentanil Glucuronide (AM6 Glucuronide) [cytosol] + H+ [cytosol]

220. beta-glucuronidase reaction product export Desmethylnoralfentanil (AM6), periplasmatic
   Desmethylnoralfentanil (AM6) [cytosol] → Desmethylnoralfentanil (AM6) [periplasm]

221. Desmethylnoralfentanil (AM6) diffusion extracellular to periplasm
   Desmethylnoralfentanil (AM6) [extracellular space] ⇌ Desmethylnoralfentanil (AM6) [periplasm]

222. Carboxylamiodarone Glucuronide (M19) diffusion extracellular to periplasm
   Carboxylamiodarone Glucuronide (M19) [extracellular space] ⇌ Carboxylamiodarone Glucuronide (M19) [periplasm]

223. Glucuronate transport in via proton symport Carboxylamiodarone Glucuronide (M19), periplasmatic
   Carboxylamiodarone Glucuronide (M19) [periplasm] + H+ [periplasm] → Carboxylamiodarone Glucuronide (M19) [cytosol] + H+ [cytosol]

224. beta-glucuronidase reaction product export Carboxylamiodarone (M12), periplasmatic
   Carboxylamiodarone (M12) [cytosol] → Carboxylamiodarone (M12) [periplasm]

225. Carboxylamiodarone (M12) diffusion extracellular to periplasm
   Carboxylamiodarone (M12) [extracellular space] ⇌ Carboxylamiodarone (M12) [periplasm]

226. Amiodarone Glucuronide (M16) diffusion extracellular to periplasm
   Amiodarone Glucuronide (M16) [extracellular space] ⇌ Amiodarone Glucuronide (M16) [periplasm]

227. Glucuronate transport in via proton symport Amiodarone Glucuronide (M16), periplasmatic
   Amiodarone Glucuronide (M16) [periplasm] + H+ [periplasm] → Amiodarone Glucuronide (M16) [cytosol] + H+ [cytosol]

228. beta-glucuronidase reaction product export Amiodarone, periplasmatic
   Amiodarone [cytosol] → Amiodarone [periplasm]

229. Amiodarone diffusion extracellular to periplasm
   Amiodarone [extracellular space] ⇌ Amiodarone [periplasm]

230. Amantadine M6 Glucuronide diffusion extracellular to periplasm
   Amantadine M6 Glucuronide [extracellular space] ⇌ Amantadine M6 Glucuronide [periplasm]

231. Glucuronate transport in via proton symport Amantadine M6 Glucuronide, periplasmatic
   Amantadine M6 Glucuronide [periplasm] + H+ [periplasm] → Amantadine M6 Glucuronide [cytosol] + H+ [cytosol]

232. beta-glucuronidase reaction product export Oxidation Product Of M3 M6, periplasmatic
   Oxidation Product Of M3 M6 [cytosol] → Oxidation Product Of M3 M6 [periplasm]

233. Oxidation Product Of M3 M6 diffusion extracellular to periplasm
   Oxidation Product Of M3 M6 [extracellular space] ⇌ Oxidation Product Of M3 M6 [periplasm]

234. 4-Aminobenzoylglycine Glucuronide diffusion extracellular to periplasm
   4-Aminobenzoylglycine Glucuronide [extracellular space] ⇌ 4-Aminobenzoylglycine Glucuronide [periplasm]

235. Glucuronate transport in via proton symport 4-Aminobenzoylglycine Glucuronide, periplasmatic
   4-Aminobenzoylglycine Glucuronide [periplasm] + H+ [periplasm] → 4-Aminobenzoylglycine Glucuronide [cytosol] + H+ [cytosol]

236. beta-glucuronidase reaction product export 4-Aminobenzoylglycine, periplasmatic
   4-Aminobenzoylglycine [cytosol] → 4-Aminobenzoylglycine [periplasm]

237. 4-Aminobenzoylglycine diffusion extracellular to periplasm
   4-Aminobenzoylglycine [extracellular space] ⇌ 4-Aminobenzoylglycine [periplasm]

238. 7-Amino Nitrozepam diffusion extracellular to periplasm
   7-Amino Nitrozepam [extracellular space] ⇌ 7-Amino Nitrozepam [periplasm]

239. L-arabinose diffusion extracellular to periplasm
   L-arabinose [extracellular space] ⇌ L-arabinose [periplasm]

240. L-arabinose transport via ABC system, periplasmatic, EC 3.6.3.17
   L-arabinose [periplasm] + ATP [cytosol] + H2O [cytosol] → ADP [cytosol] + L-arabinose [cytosol] + H+ [cytosol] + phosphate [cytosol]

241. L-arabinose transport via proton symport, periplasmatic
   L-arabinose [periplasm] + H+ [periplasm] ⇌ L-arabinose [cytosol] + H+ [cytosol]

242. Arbutin diffusion extracellular to periplasm
   Arbutin [extracellular space] ⇌ Arbutin [periplasm]

243. arbutin transport via PEP:Pyr PTS, periplasmatic
   Arbutin [periplasm] + Phosphoenolpyruvate [cytosol] → Arbutin 6-phosphate [cytosol] + Pyruvate [cytosol]

244. L-arginine diffusion extracellular to periplasm
   L-arginine [extracellular space] ⇌ L-arginine [periplasm]

245. Y+Lat2 Utilized Transport, periplasmatic
   L-arginine [periplasm] + Ornithine [cytosol] ⇌ L-arginine [cytosol] + Ornithine [periplasm]

246. ornithine transport via ABC system, periplasmatic, EC 3.6.3.21
   ATP [cytosol] + H2O [cytosol] + Ornithine [periplasm] → ADP [cytosol] + H+ [cytosol] + Ornithine [cytosol] + phosphate [cytosol]

247. Ornithine diffusion extracellular to periplasm
   Ornithine [extracellular space] ⇌ Ornithine [periplasm]

248. L-asparagine diffusion extracellular to periplasm
   L-asparagine [extracellular space] ⇌ L-asparagine [periplasm]

249. L-asparagine reversible transport via proton symport, periplasmatic
   L-asparagine [periplasm] + H+ [periplasm] ⇌ L-asparagine [cytosol] + H+ [cytosol]

250. arsenite diffusion extracellular to periplasm
   arsenite [extracellular space] ⇌ arsenite [periplasm]

251. arsenite transport via diffusion, periplasmatic
   arsenite [periplasm] ⇌ arsenite [cytosol]

252. arsenate diffusion extracellular to periplasm
   arsenate [extracellular space] ⇌ arsenate [periplasm]

253. Arsenate transport via permease, periplasmatic
   arsenate [periplasm] ⇌ arsenate [cytosol]

254. L-aspartate diffusion extracellular to periplasm
   L-aspartate [extracellular space] ⇌ L-aspartate [periplasm]

255. L-aspartate transport via ABC system, periplasmatic, EC 3.6.3.21
   L-aspartate [periplasm] + ATP [cytosol] + H2O [cytosol] → ADP [cytosol] + L-aspartate [cytosol] + H+ [cytosol] + phosphate [cytosol]

256. Aspartate transport via proton symport (2 H) irreversible, periplasmatic
   L-aspartate [periplasm] + 2 H+ [periplasm] → L-aspartate [cytosol] + 2 H+ [cytosol]

257. L-asparate transport via proton symport (3 H), periplasmatic
   L-aspartate [periplasm] + 3 H+ [periplasm] → L-aspartate [cytosol] + 3 H+ [cytosol]

258. beta-glucuronidase reaction product export atorvastatin-acid, periplasmatic
   atorvastatin-acid [cytosol] → atorvastatin-acid [periplasm]

259. atorvastatin-acid diffusion extracellular to periplasm
   atorvastatin-acid [extracellular space] ⇌ atorvastatin-acid [periplasm]

260. atorvastatin-acyl-glucuronide / G2 diffusion extracellular to periplasm
   atorvastatin-acyl-glucuronide / G2 [extracellular space] ⇌ atorvastatin-acyl-glucuronide / G2 [periplasm]

261. Glucuronate transport in via proton symport atorvastatin-acyl-glucuronide / G2, periplasmatic
   atorvastatin-acyl-glucuronide / G2 [periplasm] + H+ [periplasm] → atorvastatin-acyl-glucuronide / G2 [cytosol] + H+ [cytosol]

262. atorvastatin-ether-glucuronide -G1 diffusion extracellular to periplasm
   atorvastatin-ether-glucuronide -G1 [extracellular space] ⇌ atorvastatin-ether-glucuronide -G1 [periplasm]

263. Glucuronate transport in via proton symport atorvastatin-ether-glucuronide -G1, periplasmatic
   atorvastatin-ether-glucuronide -G1 [periplasm] + H+ [periplasm] → atorvastatin-ether-glucuronide -G1 [cytosol] + H+ [cytosol]

264. atorvastatin-lactone-ether-glucuronide / G3 diffusion extracellular to periplasm
   atorvastatin-lactone-ether-glucuronide / G3 [extracellular space] ⇌ atorvastatin-lactone-ether-glucuronide / G3 [periplasm]

265. Glucuronate transport in via proton symport atorvastatin-lactone-ether-glucuronide / G3, periplasmatic
   atorvastatin-lactone-ether-glucuronide / G3 [periplasm] + H+ [periplasm] → atorvastatin-lactone-ether-glucuronide / G3 [cytosol] + H+ [cytosol]

266. beta-glucuronidase reaction product export atorvastatin-lactone, periplasmatic
   atorvastatin-lactone [cytosol] → atorvastatin-lactone [periplasm]

267. atorvastatin-lactone diffusion extracellular to periplasm
   atorvastatin-lactone [extracellular space] ⇌ atorvastatin-lactone [periplasm]

268. Bis-(P-Hydroxy-Phenyl)-Pyridyl-2-Methane Glucuronide diffusion extracellular to periplasm
   Bis-(P-Hydroxy-Phenyl)-Pyridyl-2-Methane Glucuronide [extracellular space] ⇌ Bis-(P-Hydroxy-Phenyl)-Pyridyl-2-Methane Glucuronide [periplasm]

269. Glucuronate transport in via proton symport Bis-(P-Hydroxy-Phenyl)-Pyridyl-2-Methane Glucuronide, periplasmatic
   Bis-(P-Hydroxy-Phenyl)-Pyridyl-2-Methane Glucuronide [periplasm] + H+ [periplasm] → Bis-(P-Hydroxy-Phenyl)-Pyridyl-2-Methane Glucuronide [cytosol] + H+ [cytosol]

270. beta-glucuronidase reaction product export (Bis-(P-Hydroxyphenyl)-Pyridyl-2-Methane, periplasmatic
   (Bis-(P-Hydroxyphenyl)-Pyridyl-2-Methane [cytosol] → (Bis-(P-Hydroxyphenyl)-Pyridyl-2-Methane [periplasm]

271. (Bis-(P-Hydroxyphenyl)-Pyridyl-2-Methane diffusion extracellular to periplasm
   (Bis-(P-Hydroxyphenyl)-Pyridyl-2-Methane [extracellular space] ⇌ (Bis-(P-Hydroxyphenyl)-Pyridyl-2-Methane [periplasm]

272. beta-glucuronidase reaction product export BILR 355, periplasmatic
   BILR 355 [cytosol] → BILR 355 [periplasm]

273. BILR 355 diffusion extracellular to periplasm
   BILR 355 [extracellular space] ⇌ BILR 355 [periplasm]

274. BILR M10 diffusion extracellular to periplasm
   BILR M10 [extracellular space] ⇌ BILR M10 [periplasm]

275. Glucuronate transport in via proton symport BILR M10, periplasmatic
   BILR M10 [periplasm] + H+ [periplasm] → BILR M10 [cytosol] + H+ [cytosol]

276. BILR M12 diffusion extracellular to periplasm
   BILR M12 [extracellular space] ⇌ BILR M12 [periplasm]

277. Glucuronate transport in via proton symport BILR M12, periplasmatic
   BILR M12 [periplasm] + H+ [periplasm] → BILR M12 [cytosol] + H+ [cytosol]

278. beta-glucuronidase reaction product export BILR M14, periplasmatic
   BILR M14 [cytosol] → BILR M14 [periplasm]

279. BILR M14 diffusion extracellular to periplasm
   BILR M14 [extracellular space] ⇌ BILR M14 [periplasm]

280. BILR M15 diffusion extracellular to periplasm
   BILR M15 [extracellular space] ⇌ BILR M15 [periplasm]

281. Glucuronate transport in via proton symport BILR M15, periplasmatic
   BILR M15 [periplasm] + H+ [periplasm] → BILR M15 [cytosol] + H+ [cytosol]

282. BILR M16 diffusion extracellular to periplasm
   BILR M16 [extracellular space] ⇌ BILR M16 [periplasm]

283. Glucuronate transport in via proton symport BILR M16, periplasmatic
   BILR M16 [periplasm] + H+ [periplasm] → BILR M16 [cytosol] + H+ [cytosol]

284. beta-glucuronidase reaction product export BILR M7, periplasmatic
   BILR M7 [cytosol] → BILR M7 [periplasm]

285. BILR M7 diffusion extracellular to periplasm
   BILR M7 [extracellular space] ⇌ BILR M7 [periplasm]

286. Bosentan Glucuronide diffusion extracellular to periplasm
   Bosentan Glucuronide [extracellular space] ⇌ Bosentan Glucuronide [periplasm]

287. Glucuronate transport in via proton symport Bosentan Glucuronide, periplasmatic
   Bosentan Glucuronide [periplasm] + H+ [periplasm] → Bosentan Glucuronide [cytosol] + H+ [cytosol]

288. beta-glucuronidase reaction product export Bosentan, periplasmatic
   Bosentan [cytosol] → Bosentan [periplasm]

289. Bosentan diffusion extracellular to periplasm
   Bosentan [extracellular space] ⇌ Bosentan [periplasm]

290. Biotin diffusion extracellular to periplasm
   Biotin [extracellular space] ⇌ Biotin [periplasm]

291. Biotin uptake via permease (reversible), periplasmatic
   Biotin [periplasm] ⇌ Biotin [cytosol]

292. butanesulfonate diffusion extracellular to periplasm
   butanesulfonate [extracellular space] ⇌ butanesulfonate [periplasm]

293. butanesulfonate transport via ABC system, periplasmatic
   ATP [cytosol] + butanesulfonate [periplasm] + H2O [cytosol] → ADP [cytosol] + butanesulfonate [cytosol] + H+ [cytosol] + phosphate [cytosol]

294. butyrate diffusion extracellular to periplasm
   Butyrate [extracellular space] ⇌ Butyrate [periplasm]

295. Butyrate Transport via Proton Symport, Reversible, periplasmatic
   Butyrate [periplasm] + H+ [periplasm] ⇌ Butyrate [cytosol] + H+ [cytosol]

296. Benzamide transport via proton symport, periplasm
   Benzamide [periplasm] + H+ [periplasm] ⇌ Benzamide [cytosol] + H+ [cytosol]

297. Benzoic Acid Glucuronide diffusion extracellular to periplasm
   Benzoic Acid Glucuronide [extracellular space] ⇌ Benzoic Acid Glucuronide [periplasm]

298. Glucuronate transport in via proton symport Benzoic Acid Glucuronide, periplasmatic
   Benzoic Acid Glucuronide [periplasm] + H+ [periplasm] → Benzoic Acid Glucuronide [cytosol] + H+ [cytosol]

299. beta-glucuronidase reaction product export Benzoate, periplasmatic
   benzoate [cytosol] → benzoate [periplasm]

300. benzoate diffusion extracellular to periplasm
   benzoate [extracellular space] ⇌ benzoate [periplasm]

301. chenodeoxycholate diffusion extracellular to periplasm
   chenodeoxycholate [extracellular space] ⇌ chenodeoxycholate [periplasm]

302. Bile acid transport, chenodeoxycholate, periplasmatic
   chenodeoxycholate [periplasm] + H+ [periplasm] ⇌ chenodeoxycholate [cytosol] + H+ [cytosol]

303. calcium(2+) diffusion extracellular to periplasm, EC 3.6.3.8
   calcium(2+) [extracellular space] ⇌ calcium(2+) [periplasm]

304. Calcium transport via proton antiport, irreversible, periplasmatic
   calcium(2+) [periplasm] + H+ [cytosol] → calcium(2+) [cytosol] + H+ [periplasm]

305. S-carboxy ibuprofen glucuronide diffusion extracellular to periplasm
   S-carboxy ibuprofen glucuronide [extracellular space] ⇌ S-carboxy ibuprofen glucuronide [periplasm]

306. Glucuronate transport in via proton symport (in),S-carboxy ibuprofen glucuronide, periplasmatic
   S-carboxy ibuprofen glucuronide [periplasm] + H+ [periplasm] → S-carboxy ibuprofen glucuronide [cytosol] + H+ [cytosol]

307. beta-glucuronidase reaction product export,S-carboxy ibuprofen, periplasmatic
   S-carboxy ibuprofen [cytosol] → S-carboxy ibuprofen [periplasm]

308. S-carboxy ibuprofen diffusion extracellular to periplasm
   S-carboxy ibuprofen [extracellular space] ⇌ S-carboxy ibuprofen [periplasm]

309. Cob(I)alamin diffusion extracellular to periplasm
   Cob(I)alamin [extracellular space] ⇌ Cob(I)alamin [periplasm]

310. Cob(1)alamin transport via ABC system, periplasmatic, EC 3.6.3.33
   ATP [cytosol] + Cob(I)alamin [periplasm] + H2O [cytosol] → ADP [cytosol] + Cob(I)alamin [cytosol] + H+ [cytosol] + phosphate [cytosol]

311. Cobalamin secretion, periplasmatic
   Cob(I)alamin [cytosol] → Cob(I)alamin [periplasm]

312. Cob(II)alamin diffusion extracellular to periplasm
   Cob(II)alamin [extracellular space] ⇌ Cob(II)alamin [periplasm]

313. Cob(II)alamin transport via ABC system, periplasmatic
   ATP [cytosol] + Cob(II)alamin [periplasm] + H2O [cytosol] → ADP [cytosol] + Cob(II)alamin [cytosol] + H+ [cytosol] + phosphate [cytosol]

314. Carbamazepine Glucuronide diffusion extracellular to periplasm
   Carbamazepine Glucuronide [extracellular space] ⇌ Carbamazepine Glucuronide [periplasm]

315. Glucuronate transport in via proton symport Carbamazepine Glucuronide, periplasmatic
   Carbamazepine Glucuronide [periplasm] + H+ [periplasm] → Carbamazepine Glucuronide [cytosol] + H+ [cytosol]

316. beta-glucuronidase reaction product export Carbamazepine, periplasmatic
   Carbamazepine [cytosol] → Carbamazepine [periplasm]

317. Carbamazepine diffusion extracellular to periplasm
   Carbamazepine [extracellular space] ⇌ Carbamazepine [periplasm]

318. cadmium transport out via ABC system, periplasmatic
   ATP [cytosol] + Cadmium [cytosol] + H2O [cytosol] → ADP [cytosol] + Cadmium [periplasm] + H+ [cytosol] + phosphate [cytosol]

319. Cadmium diffusion extracellular to periplasm
   Cadmium [extracellular space] ⇌ Cadmium [periplasm]

320. CD6168 Glucuronide diffusion extracellular to periplasm
   CD6168 Glucuronide [extracellular space] ⇌ CD6168 Glucuronide [periplasm]

321. Glucuronate transport in via proton symport CD6168 Glucuronide, periplasmatic
   CD6168 Glucuronide [periplasm] + H+ [periplasm] → CD6168 Glucuronide [cytosol] + H+ [cytosol]

322. beta-glucuronidase reaction product export CD6168, periplasmatic
   CD6168 [cytosol] → CD6168 [periplasm]

323. CD6168 diffusion extracellular to periplasm
   CD6168 [extracellular space] ⇌ CD6168 [periplasm]

324. L-cysteinylglycine diffusion extracellular to periplasm
   L-cysteinylglycine [extracellular space] ⇌ L-cysteinylglycine [periplasm]

325. L-cysteinylglycine transport via ABC system, periplasmatic
   ATP [cytosol] + L-cysteinylglycine [periplasm] + H2O [cytosol] → ADP [cytosol] + L-cysteinylglycine [cytosol] + H+ [cytosol] + phosphate [cytosol]

326. Chloramphenicol 3-Glucuronide diffusion extracellular to periplasm
   Chloramphenicol 3-Glucuronide [extracellular space] ⇌ Chloramphenicol 3-Glucuronide [periplasm]

327. Glucuronate transport in via proton symport Chloramphenicol 3-Glucuronide, periplasmatic
   Chloramphenicol 3-Glucuronide [periplasm] + H+ [periplasm] → Chloramphenicol 3-Glucuronide [cytosol] + H+ [cytosol]

328. beta-glucuronidase reaction product export Chloramphenicol, periplasmatic
   Chloramphenicol [cytosol] → Chloramphenicol [periplasm]

329. Chloramphenicol diffusion extracellular to periplasm
   Chloramphenicol [extracellular space] ⇌ Chloramphenicol [periplasm]

330. Cholate diffusion extracellular to periplasm
   Cholate [extracellular space] ⇌ Cholate [periplasm]

331. Bile acid transport, cholate, periplasmatic
   Cholate [periplasm] + H+ [periplasm] ⇌ Cholate [cytosol] + H+ [cytosol]

332. Choline diffusion extracellular to periplasm
   Choline [extracellular space] ⇌ Choline [periplasm]

333. choline transport via proton symport, reversible, periplasmatic
   Choline [periplasm] + H+ [periplasm] ⇌ Choline [cytosol] + H+ [cytosol]

334. Citrate diffusion extracellular to periplasm
   Citrate [extracellular space] ⇌ Citrate [periplasm]

335. Citrate transport via succinate antiport, periplasmatic
   Citrate [periplasm] + Succinate [cytosol] ⇌ Citrate [cytosol] + Succinate [periplasm]

336. succinate transport via proton symport (2 H), periplasmatic
   2 H+ [periplasm] + Succinate [periplasm] → 2 H+ [cytosol] + Succinate [cytosol]

337. Succinate transport via diffusion, periplasmatic
   Succinate [cytosol] ⇌ Succinate [periplasm]

338. Succintate transport via proton symport (3 H), periplasmatic
   3 H+ [periplasm] + Succinate [periplasm] → 3 H+ [cytosol] + Succinate [cytosol]

339. Succinate diffusion extracellular to periplasm
   Succinate [extracellular space] ⇌ Succinate [periplasm]

340. iron (III) dicitrate transport via ABC system, periplasmatic
   ATP [cytosol] + 2 Citrate [periplasm] + Fe3+ [periplasm] + H2O [cytosol] → ADP [cytosol] + 2 Citrate [cytosol] + Fe3+ [cytosol] + H+ [cytosol] + phosphate [cytosol]

341. Carboxycelecoxib Glucuronide diffusion extracellular to periplasm
   Carboxycelecoxib Glucuronide [extracellular space] ⇌ Carboxycelecoxib Glucuronide [periplasm]

342. Glucuronate transport in via proton symport Carboxycelecoxib Glucuronide, periplasmatic
   Carboxycelecoxib Glucuronide [periplasm] + H+ [periplasm] → Carboxycelecoxib Glucuronide [cytosol] + H+ [cytosol]

343. beta-glucuronidase reaction product export Carboxycelecoxib, periplasmatic
   Carboxycelecoxib [cytosol] → Carboxycelecoxib [periplasm]

344. Carboxycelecoxib diffusion extracellular to periplasm
   Carboxycelecoxib [extracellular space] ⇌ Carboxycelecoxib [periplasm]

345. Celecoxib Glucuronide diffusion extracellular to periplasm
   Celecoxib Glucuronide [extracellular space] ⇌ Celecoxib Glucuronide [periplasm]

346. Glucuronate transport in via proton symport Celecoxib Glucuronide, periplasmatic
   Celecoxib Glucuronide [periplasm] + H+ [periplasm] → Celecoxib Glucuronide [cytosol] + H+ [cytosol]

347. beta-glucuronidase reaction product export Celecoxib, periplasmatic
   Celecoxib [cytosol] → Celecoxib [periplasm]

348. Celecoxib diffusion extracellular to periplasm
   Celecoxib [extracellular space] ⇌ Celecoxib [periplasm]

349. beta-glucuronidase reaction product export Clopidogrel Carboxylic Acid, periplasmatic
   Clopidogrel Carboxylic Acid [cytosol] → Clopidogrel Carboxylic Acid [periplasm]

350. Clopidogrel Carboxylic Acid diffusion extracellular to periplasm
   Clopidogrel Carboxylic Acid [extracellular space] ⇌ Clopidogrel Carboxylic Acid [periplasm]

351. Clopidogrel Acyl-Beta-D-Glucuronide diffusion extracellular to periplasm
   Clopidogrel Acyl-Beta-D-Glucuronide [extracellular space] ⇌ Clopidogrel Acyl-Beta-D-Glucuronide [periplasm]

352. Glucuronate transport in via proton symport Clopidogrel Acyl-Beta-D-Glucuronide, periplasmatic
   Clopidogrel Acyl-Beta-D-Glucuronide [periplasm] + H+ [periplasm] → Clopidogrel Acyl-Beta-D-Glucuronide [cytosol] + H+ [cytosol]

353. Chloride diffusion extracellular to periplasm
   Chloride [extracellular space] ⇌ Chloride [periplasm]

354. Major Facilitator(MFS) TCDB:2.A.1.14.6, periplasmatic
   Chloride [periplasm] ⇌ Chloride [cytosol]

355. carbon dioxide diffusion extracellular to periplasm
   CO2 [extracellular space] ⇌ CO2 [periplasm]

356. CO2 Transporter via Diffusion, periplasmatic
   CO2 [periplasm] ⇌ CO2 [cytosol]

357. Co2+ diffusion extracellular to periplasm
   Co2+ [extracellular space] ⇌ Co2+ [periplasm]

358. cobalt transport in/out via permease (no H+), periplasmatic
   Co2+ [cytosol] ⇌ Co2+ [periplasm]

359. L-Carnitine diffusion extracellular to periplasm
   L-Carnitine [extracellular space] ⇌ L-Carnitine [periplasm]

360. Carnitine/butyrobetaine antiporter, periplasmatic
   L-Carnitine [periplasm] + gamma-butyrobetaine [cytosol] ⇌ L-Carnitine [cytosol] + gamma-butyrobetaine [periplasm]

361. gamma-butyrobetaine diffusion extracellular to periplasm
   gamma-butyrobetaine [extracellular space] ⇌ gamma-butyrobetaine [periplasm]

362. beta-glucuronidase reaction product export cerivastatin-M1, periplasmatic
   cerivastatin-M1 [cytosol] → cerivastatin-M1 [periplasm]

363. cerivastatin-M1 diffusion extracellular to periplasm
   cerivastatin-M1 [extracellular space] ⇌ cerivastatin-M1 [periplasm]

364. beta-glucuronidase reaction product export cerivastatin-M23, periplasmatic
   cerivastatin-M23 [cytosol] → cerivastatin-M23 [periplasm]

365. cerivastatin-M23 diffusion extracellular to periplasm
   cerivastatin-M23 [extracellular space] ⇌ cerivastatin-M23 [periplasm]

366. cytosine diffusion extracellular to periplasm
   cytosine [extracellular space] ⇌ cytosine [periplasm]

367. cytosine transport in via proton symport, periplasmatic
   cytosine [periplasm] + H+ [periplasm] → cytosine [cytosol] + H+ [cytosol]

368. crotonobetaine diffusion extracellular to periplasm
   crotonobetaine [extracellular space] ⇌ crotonobetaine [periplasm]

369. Crotonobetaine transport, periplasmatic
   crotonobetaine [cytosol] → crotonobetaine [periplasm]

370. Cu2+ diffusion extracellular to periplasm
   Cu2+ [extracellular space] ⇌ Cu2+ [periplasm]

371. Copper transport via ABC system, periplasmatic
   ATP [cytosol] + Cu2+ [periplasm] + H2O [cytosol] → ADP [cytosol] + Cu2+ [cytosol] + H+ [cytosol] + phosphate [cytosol]

372. Copper export via ATPase, periplasmatic
   ATP [cytosol] + Cu2+ [cytosol] + H2O [cytosol] → ADP [cytosol] + Cu2+ [periplasm] + H+ [cytosol] + phosphate [cytosol]

373. cerivastatin-M1-glucuronide diffusion extracellular to periplasm
   cerivastatin-M1-glucuronide [extracellular space] ⇌ cerivastatin-M1-glucuronide [periplasm]

374. Glucuronate transport in via proton symport cerivastatin-M1-glucuronide, periplasmatic
   cerivastatin-M1-glucuronide [periplasm] + H+ [periplasm] → cerivastatin-M1-glucuronide [cytosol] + H+ [cytosol]

375. cerivastatin-M23-glucuronide diffusion extracellular to periplasm
   cerivastatin-M23-glucuronide [extracellular space] ⇌ cerivastatin-M23-glucuronide [periplasm]

376. Glucuronate transport in via proton symport cerivastatin-M23-glucuronide, periplasmatic
   cerivastatin-M23-glucuronide [periplasm] + H+ [periplasm] → cerivastatin-M23-glucuronide [cytosol] + H+ [cytosol]

377. Cyanate diffusion extracellular to periplasm
   Cyanate [extracellular space] ⇌ Cyanate [periplasm]

378. Cyanate transport via proton symport, periplasmatic
   Cyanate [periplasm] + H+ [periplasm] → Cyanate [cytosol] + H+ [cytosol]

379. Cytidine diffusion extracellular to periplasm
   Cytidine [extracellular space] ⇌ Cytidine [periplasm]

380. cytidine transport in via proton symport, periplasmatic
   Cytidine [periplasm] + H+ [periplasm] → Cytidine [cytosol] + H+ [cytosol]

381. Cytidine Transport in via Sodium Symport, periplasmatic
   Cytidine [periplasm] + Sodium [periplasm] → Cytidine [cytosol] + Sodium [cytosol]

382. Clonazepam diffusion extracellular to periplasm
   Clonazepam [extracellular space] ⇌ Clonazepam [periplasm]

383. Deaminated Amiodarone Glucuronide (M14) diffusion extracellular to periplasm
   Deaminated Amiodarone Glucuronide (M14) [extracellular space] ⇌ Deaminated Amiodarone Glucuronide (M14) [periplasm]

384. Glucuronate transport in via proton symport Deaminated Amiodarone Glucuronide (M14), periplasmatic
   Deaminated Amiodarone Glucuronide (M14) [periplasm] + H+ [periplasm] → Deaminated Amiodarone Glucuronide (M14) [cytosol] + H+ [cytosol]

385. beta-glucuronidase reaction product export Deaminated Amiodarone (M5), periplasmatic
   Deaminated Amiodarone (M5) [cytosol] → Deaminated Amiodarone (M5) [periplasm]

386. Deaminated Amiodarone (M5) diffusion extracellular to periplasm
   Deaminated Amiodarone (M5) [extracellular space] ⇌ Deaminated Amiodarone (M5) [periplasm]

387. 2-deoxyadenosine diffusion extracellular to periplasm
   2-deoxyadenosine [extracellular space] ⇌ 2-deoxyadenosine [periplasm]

388. deoxyadenosine transport in via proton symport reversible, periplasmatic
   2-deoxyadenosine [periplasm] + H+ [periplasm] ⇌ 2-deoxyadenosine [cytosol] + H+ [cytosol]

389. Diclofenac Acyl Glucuronide diffusion extracellular to periplasm
   Diclofenac Acyl Glucuronide [extracellular space] ⇌ Diclofenac Acyl Glucuronide [periplasm]

390. Glucuronate transport in via proton symport Diclofenac Acyl Glucuronide, periplasmatic
   Diclofenac Acyl Glucuronide [periplasm] + H+ [periplasm] → Diclofenac Acyl Glucuronide [cytosol] + H+ [cytosol]

391. beta-glucuronidase reaction product export Diclofenac, periplasmatic
   Diclofenac [cytosol] → Diclofenac [periplasm]

392. Diclofenac diffusion extracellular to periplasm
   Diclofenac [extracellular space] ⇌ Diclofenac [periplasm]

393. deoxycholic acid diffusion extracellular to periplasm
   deoxycholic acid [extracellular space] ⇌ deoxycholic acid [periplasm]

394. Deoxycytidine diffusion extracellular to periplasm
   Deoxycytidine [extracellular space] ⇌ Deoxycytidine [periplasm]

395. deoxycytidine transport in via proton symport reversible, periplasmatic
   Deoxycytidine [periplasm] + H+ [periplasm] ⇌ Deoxycytidine [cytosol] + H+ [cytosol]

396. Di-N-Desethylamiodarone Glucuronide Conjugate (DDEA_Glc)  diffusion extracellular to periplasm
   Di-N-Desethylamiodarone Glucuronide Conjugate (DDEA_Glc) [extracellular space] ⇌ Di-N-Desethylamiodarone Glucuronide Conjugate (DDEA_Glc) [periplasm]

397. Glucuronate transport in via proton symport Di-N-Desethylamiodarone Glucuronide Conjugate (DDEA_Glc), periplasmatic
   Di-N-Desethylamiodarone Glucuronide Conjugate (DDEA_Glc) [periplasm] + H+ [periplasm] → Di-N-Desethylamiodarone Glucuronide Conjugate (DDEA_Glc) [cytosol] + H+ [cytosol]

398. beta-glucuronidase reaction product export Di-N-Desethylamiodarone (DDEA), periplasmatic
   Di-N-Desethylamiodarone (DDEA) [cytosol] → Di-N-Desethylamiodarone (DDEA) [periplasm]

399. Di-N-Desethylamiodarone (DDEA)  diffusion extracellular to periplasm
   Di-N-Desethylamiodarone (DDEA) [extracellular space] ⇌ Di-N-Desethylamiodarone (DDEA) [periplasm]

400. Desmethylastemozole Glucuronide diffusion extracellular to periplasm
   Desmethylastemozole Glucuronide [extracellular space] ⇌ Desmethylastemozole Glucuronide [periplasm]

401. Glucuronate transport in via proton symport Desmethylastemozole Glucuronide, periplasmatic
   Desmethylastemozole Glucuronide [periplasm] + H+ [periplasm] → Desmethylastemozole Glucuronide [cytosol] + H+ [cytosol]

402. beta-glucuronidase reaction product export Desmethylastemizole, periplasmatic
   Desmethylastemizole [cytosol] → Desmethylastemizole [periplasm]

403. Desmethylastemizole diffusion extracellular to periplasm
   Desmethylastemizole [extracellular space] ⇌ Desmethylastemizole [periplasm]

404. Gemcitabine diffusion extracellular to periplasm
   Gemcitabine [extracellular space] ⇌ Gemcitabine [periplasm]

405. Cytidine Deaminase (Gemcitabine), periplasmatic
   Gemcitabine + H2O + H+ → 2,2-Difluorodeoxyuridine + Ammonium  (periplasm)

406. 2,2-Difluorodeoxyuridine diffusion extracellular to periplasm
   2,2-Difluorodeoxyuridine [extracellular space] ⇌ 2,2-Difluorodeoxyuridine [periplasm]

407. glycochenodeoxycholate diffusion extracellular to periplasm
   glycochenodeoxycholate [extracellular space] ⇌ glycochenodeoxycholate [periplasm]

408. Deoxyguanosine diffusion extracellular to periplasm
   Deoxyguanosine [extracellular space] ⇌ Deoxyguanosine [periplasm]

409. deoxyguanosine transport in via proton symport, periplasmatic
   Deoxyguanosine [periplasm] + H+ [periplasm] → Deoxyguanosine [cytosol] + H+ [cytosol]

410. 5,6-Dihydro-5-fluorouracil diffusion extracellular to periplasm
   5,6-Dihydro-5-fluorouracil [extracellular space] ⇌ 5,6-Dihydro-5-fluorouracil [periplasm]

411. 5,6-Dihydro 5-Fluoro Uracil Transport via Faciliated Diffusion, periplasmatic
   5,6-Dihydro-5-fluorouracil [periplasm] ⇌ 5,6-Dihydro-5-fluorouracil [cytosol]

412. 2,3-dihydroxicinnamic acid diffusion extracellular to periplasm
   2,3-dihydroxicinnamic acid [extracellular space] ⇌ 2,3-dihydroxicinnamic acid [periplasm]

413. 2,3-dihydroxicinnamic acid transport in via proton symport reversible, periplasmatic
   2,3-dihydroxicinnamic acid [periplasm] + H+ [periplasm] ⇌ 2,3-dihydroxicinnamic acid [cytosol] + H+ [cytosol]

414. 3-(2,3-Dihydroxyphenyl)propanoate diffusion extracellular to periplasm
   3-(2,3-Dihydroxyphenyl)propanoate [extracellular space] ⇌ 3-(2,3-Dihydroxyphenyl)propanoate [periplasm]

415. 3-(2,3-Dihydroxyphenyl)propanoate transport in via proton symport reversible, periplasmatic
   3-(2,3-Dihydroxyphenyl)propanoate [periplasm] + H+ [periplasm] ⇌ 3-(2,3-Dihydroxyphenyl)propanoate [cytosol] + H+ [cytosol]

416. Digoxin 16-Glucuronide diffusion extracellular to periplasm
   Digoxin 16-Glucuronide [extracellular space] ⇌ Digoxin 16-Glucuronide [periplasm]

417. Glucuronate transport in via proton symport Digoxin 16-Glucuronide, periplasmatic
   Digoxin 16-Glucuronide [periplasm] + H+ [periplasm] → Digoxin 16-Glucuronide [cytosol] + H+ [cytosol]

418. beta-glucuronidase reaction product export Digoxin, periplasmatic
   Digoxin [cytosol] → Digoxin [periplasm]

419. Digoxin diffusion extracellular to periplasm
   Digoxin [extracellular space] ⇌ Digoxin [periplasm]

420. Deoxyinosine diffusion extracellular to periplasm
   Deoxyinosine [extracellular space] ⇌ Deoxyinosine [periplasm]

421. deoxyinosine transport in via proton symport, periplasmatic
   Deoxyinosine [periplasm] + H+ [periplasm] → Deoxyinosine [cytosol] + H+ [cytosol]

422. Deleobuvir Glucuronide diffusion extracellular to periplasm
   Deleobuvir Glucuronide [extracellular space] ⇌ Deleobuvir Glucuronide [periplasm]

423. Glucuronate transport in via proton symport Deleobuvir Glucuronide, periplasmatic
   Deleobuvir Glucuronide [periplasm] + H+ [periplasm] → Deleobuvir Glucuronide [cytosol] + H+ [cytosol]

424. beta-glucuronidase reaction product export Deleobuvir, periplasmatic
   Deleobuvir [cytosol] → Deleobuvir [periplasm]

425. Deleobuvir diffusion extracellular to periplasm
   Deleobuvir [extracellular space] ⇌ Deleobuvir [periplasm]

426. Dimethylamine diffusion extracellular to periplasm
   Dimethylamine [extracellular space] ⇌ Dimethylamine [periplasm]

427. Dimethylamine transport via proton symport, reversible, periplasmatic
   Dimethylamine [periplasm] + H+ [periplasm] ⇌ Dimethylamine [cytosol] + H+ [cytosol]

428. Dimethyl sulfoxide diffusion extracellular to periplasm
   Dimethyl sulfoxide [extracellular space] ⇌ Dimethyl sulfoxide [periplasm]

429. Dimethyl sulfide diffusion extracellular to periplasm
   Dimethyl sulfide [extracellular space] ⇌ Dimethyl sulfide [periplasm]

430. beta-glucuronidase reaction product export 5-O-Desmethyl Donepezil, periplasmatic
   5-O-Desmethyl Donepezil [cytosol] → 5-O-Desmethyl Donepezil [periplasm]

431. 5-O-Desmethyl Donepezil diffusion extracellular to periplasm
   5-O-Desmethyl Donepezil [extracellular space] ⇌ 5-O-Desmethyl Donepezil [periplasm]

432. beta-glucuronidase reaction product export 6-O-Desmethyldonepezil, periplasmatic
   6-O-Desmethyldonepezil [cytosol] → 6-O-Desmethyldonepezil [periplasm]

433. 6-O-Desmethyldonepezil diffusion extracellular to periplasm
   6-O-Desmethyldonepezil [extracellular space] ⇌ 6-O-Desmethyldonepezil [periplasm]

434. Donepezil Metabolite M11 diffusion extracellular to periplasm
   Donepezil Metabolite M11 [extracellular space] ⇌ Donepezil Metabolite M11 [periplasm]

435. Glucuronate transport in via proton symport Donepezil Metabolite M11, periplasmatic
   Donepezil Metabolite M11 [periplasm] + H+ [periplasm] → Donepezil Metabolite M11 [cytosol] + H+ [cytosol]

436. Donepezil Metabolite M12 diffusion extracellular to periplasm
   Donepezil Metabolite M12 [extracellular space] ⇌ Donepezil Metabolite M12 [periplasm]

437. Glucuronate transport in via proton symport Donepezil Metabolite M12, periplasmatic
   Donepezil Metabolite M12 [periplasm] + H+ [periplasm] → Donepezil Metabolite M12 [cytosol] + H+ [cytosol]

438. Donepezil Metabolite M13 diffusion extracellular to periplasm
   Donepezil Metabolite M13 [extracellular space] ⇌ Donepezil Metabolite M13 [periplasm]

439. Glucuronate transport in via proton symport Donepezil Metabolite M13, periplasmatic
   Donepezil Metabolite M13 [periplasm] + H+ [periplasm] → Donepezil Metabolite M13 [cytosol] + H+ [cytosol]

440. Donepezil Metabolite M14 diffusion extracellular to periplasm
   Donepezil Metabolite M14 [extracellular space] ⇌ Donepezil Metabolite M14 [periplasm]

441. Glucuronate transport in via proton symport Donepezil Metabolite M14, periplasmatic
   Donepezil Metabolite M14 [periplasm] + H+ [periplasm] → Donepezil Metabolite M14 [cytosol] + H+ [cytosol]

442. beta-glucuronidase reaction product export Donepezil Metabolite M9, periplasmatic
   Donepezil Metabolite M9 [cytosol] → Donepezil Metabolite M9 [periplasm]

443. Donepezil Metabolite M9 diffusion extracellular to periplasm
   Donepezil Metabolite M9 [extracellular space] ⇌ Donepezil Metabolite M9 [periplasm]

444. Etravarine Dihydroxylated Glucuronide diffusion extracellular to periplasm
   Etravarine Dihydroxylated Glucuronide [extracellular space] ⇌ Etravarine Dihydroxylated Glucuronide [periplasm]

445. Glucuronate transport in via proton symport Etravarine Dihydroxylated Glucuronide, periplasmatic
   Etravarine Dihydroxylated Glucuronide [periplasm] + H+ [periplasm] → Etravarine Dihydroxylated Glucuronide [cytosol] + H+ [cytosol]

446. beta-glucuronidase reaction product export Etravarine Dihydroxylated (M4  M5  M6), periplasmatic
   Etravarine Dihydroxylated (M4, M5, M6) [cytosol] → Etravarine Dihydroxylated (M4, M5, M6) [periplasm]

447. Etravarine Dihydroxylated (M4, M5, M6) diffusion extracellular to periplasm
   Etravarine Dihydroxylated (M4, M5, M6) [extracellular space] ⇌ Etravarine Dihydroxylated (M4, M5, M6) [periplasm]

448. Dihydroxyvoriconazole Glucuronide diffusion extracellular to periplasm
   Dihydroxyvoriconazole Glucuronide [extracellular space] ⇌ Dihydroxyvoriconazole Glucuronide [periplasm]

449. Glucuronate transport in via proton symport Dihydroxyvoriconazole Glucuronide, periplasmatic
   Dihydroxyvoriconazole Glucuronide [periplasm] + H+ [periplasm] → Dihydroxyvoriconazole Glucuronide [cytosol] + H+ [cytosol]

450. beta-glucuronidase reaction product export Dihydroxyvoriconazole, periplasmatic
   Dihydroxyvoriconazole [cytosol] → Dihydroxyvoriconazole [periplasm]

451. Dihydroxyvoriconazole diffusion extracellular to periplasm
   Dihydroxyvoriconazole [extracellular space] ⇌ Dihydroxyvoriconazole [periplasm]

452. 2-deoxy-D-ribose diffusion extracellular to periplasm
   2-deoxy-D-ribose [extracellular space] ⇌ 2-deoxy-D-ribose [periplasm]

Subsystem: Transport, periplasmatic